# Nucleotide excision repair - Mycobacterium tuberculosis CTRI-2
KEGG pathway mto03420
Organism: Mycobacterium tuberculosis CTRI-2 (Prokaryotes > Bacteria > Actinomycetota > Mycobacterium)
The steps and any description are KEGG's general ones. This genome's genes are matched to them by orthology.
Class: Genetic Information Processing > Replication and repair

[Genes]
* mfd (MTCTRI2_1046): transcription-repair coupling factor Mfd (TRCF) [K03723; EC 5.6.2.4]
* uvrA (MTCTRI2_1666): excinuclease ABC subunit A [K03701]
* uvrB (MTCTRI2_1661): excinuclease ABC subunit B [K03702]
* uvrC (MTCTRI2_1457): excinuclease ABC subunit C [K03703]
* uvrD2 (MTCTRI2_3260): ATP-dependent DNA helicase II UVRD2 [K03657; EC 5.6.2.4]
* MTCTRI2_3264: ATP-dependent DNA helicase [K03657; EC 5.6.2.4]
* uvrD1 (MTCTRI2_0972): ATP-dependent DNA helicase II UVRD1 [K03657; EC 5.6.2.4]
* polA (MTCTRI2_1657): DNA polymerase I [K02335; EC 2.7.7.7]
* ligA (MTCTRI2_3076): NAD-dependent DNA ligase LigA [K01972; EC 6.5.1.2]
* ercc3 (MTCTRI2_0884): DNA helicase ErcC3 [K10843; EC 5.6.2.4]
